Cardiolipin Biosynthesis CL(10:0/14:1(11Z)/15:1(11Z)/25:0) (PW004308)

Organism: Saccharomyces cerevisiae S288C
Source: YMDB

Reactions of these enzymes among the pathway's metabolites
1. PA(10:0/14:1(11Z)) + Hydrogen Ion + Cytidine triphosphate => Pyrophosphate + CDP-DG(10:0/14:1(11Z)); enzyme: Phosphatidate cytidylyltransferase (CDS1), Phosphatidate cytidylyltransferase, mitochondrial (TAM41)
2. CDP-DG(10:0/14:1(11Z)) + Glycerol 3-phosphate => PGP(16:0/16:0) + Hydrogen Ion + Cytidine monophosphate; enzyme: CDP-diacylglycerol--glycerol-3-phosphate 3-phosphatidyltransferase (PGS1)
3. PGP(16:0/16:0) + water => phosphate + PG(16:0/16:0); enzyme: Phosphatidylglycerophosphatase GEP4, mitochondrial (GEP4)
4. PG(16:0/16:0) + CDP-DG(15:1(11Z)/25:0) => Cytidine monophosphate + Hydrogen Ion + CL(10:0/14:1(11Z)/15:1(11Z)/25:0); enzyme: Cardiolipin synthase (CRD1)
5. CL(10:0/14:1(11Z)/15:1(11Z)/25:0) => 1-MLCL(0:0/16:0/16:0/16:0); enzyme: Cld1p (N1P9W4)
6. 2-MLCL(16:0/16:0/16:0/0:0) => CL(10:0/14:1(11Z)/15:1(11Z)/25:0); enzyme: Taz1p (N1NWI7)

Proteins
Probable 1-acyl-sn-glycerol-3-phosphate acyltransferase (SLC1, YDL052C, P33333); Glycerol-3-phosphate O-acyltransferase 1 (GPT1, YBL011W, P32784); Glycerol-3-phosphate O-acyltransferase 2 (GPT2, YKR067W, P36148); Lysophospholipid acyltransferase (ALE1, YOR175C, Q08548); CDP-diacylglycerol--glycerol-3-phosphate 3-phosphatidyltransferase (PGS1, YCL004W, P25578); Phosphatidate cytidylyltransferase (CDS1, YBR029C, P38221); Cardiolipin synthase (CRD1, YDL142C, Q07560); Lipase 5 (TGL5, YOR081C, Q12043); Lipase 4 (TGL4, YKR089C, P36165); Phosphatidylglycerophosphatase GEP4, mitochondrial (GEP4, YHR100C, P38812); Taz1p (N1NWI7); Cld1p (N1P9W4); Mitochondrial distribution and morphology protein 35 (MDM35, YKL053C-A, O60200); Mitochondrial distribution and morphology protein 10 (MDM10, YAL010C, P18409); Maintenance of mitochondrial morphology protein 1 (MMM1, YLL006W, P41800); Mitochondrial distribution and morphology protein 34 (MDM34, YGL219C, P53083); Phosphatidate cytidylyltransferase, mitochondrial (TAM41, YGR046W, P53230); Protein UPS1, mitochondrial (UPS1, YLR193C, Q05776); Lysophosphatidic acid:oleoyl-CoA acyltransferase 1 (LOA1, YPR139C, Q06508); Mitochondrial distribution and morphology protein 12 (MDM12, YOL009C, Q92328)

Metabolites
Coenzyme A; Glycerol 3-phosphate; Pyrophosphate; LPA(16:0/0:0); Cytidine triphosphate; Palmityl-CoA; Dihydroxyacetone phosphate; Cytidine monophosphate; NADPH; NADP; hexadec-2-enoyl-CoA; palmitoyl-CoA; hydron; water; phosphate; PA(16:0/16:1(9Z)); CL(10:0/14:1(11Z)/15:1(11Z)/25:0); 1-MLCL(0:0/16:0/16:0/16:0); 2-MLCL(16:0/16:0/16:0/0:0); CDP-DG(10:0/14:1(11Z)); CDP-DG(15:1(11Z)/25:0); PA(10:0/14:1(11Z)); PGP(16:0/16:0); PG(16:0/16:0); Glycerone phosphate